# Degradation of aromatic compounds - Thermogladius calderae
KEGG pathway thg01220
Organism: Thermogladius calderae (Prokaryotes > Archaea > Thermoproteota > Thermogladius)
Genes are placed on KEGG's reference pathway by orthology. The organism may not use every step.
Class: Pathway map

Microorganisms are known to be capable of degrading diverse chemical substances including man-made chemicals in the environment that are mostly aromatic compounds. This diagram illustrates combination patterns of reaction modules for biodegradation of aromatic compounds, consisting of three main types of ring dihydroxylation modules, followed by meta- or ortho-cleavage modules, together with an optional preprocessing module for converting methyl group to carboxyl group on the aromatic ring.

Reactions:
* Phenol => 4-Hydroxybenzoate. 4-Hydroxybenzoate <=> Phenol + CO2 (R01238, EC 4.1.1.61). Catalysed by flavin prenyltransferase: TCELL_0162.
